BC03_78 (blhansen/GEM_method_review): Transport
Organism: an organism or community that the file does not name
19 reactions and 22 genes.
The model file names no subsystems; reactions are grouped by the subsystem or pathway that their identifiers have in BiGG, VMH, KEGG or MetaCyc, so a group may be only a fragment of its pathway.

1. L-arginine transport via diffusion (extracellular to cytosol) (ARGtiDF)
   L-argininium(1+) [extracellular space] → L-argininium(1+) [cytoplasm]
   Genes: HGNC:11057 or HGNC:11060 or HGNC:11061 or HGNC:14679

2. fatty acid transport via diffusion (HDCEAtr)
   palmitoleate [extracellular space] ⇌ palmitoleate [cytoplasm]
   Genes: HGNC:10996

3. phosphate transport in/out via three Na+ symporter (PIt7)
   3 sodium(1+) [extracellular space] + phosphate [extracellular space] ⇌ 3 sodium(1+) [cytoplasm] + phosphate [cytoplasm]
   Genes: HGNC:10932 or HGNC:10931 or HGNC:10930 or HGNC:10929 or HGNC:11019 or HGNC:11020

4. acetate transport by SMCT1 (ACSMCT1)
   acetate [extracellular space] + sodium(1+) [extracellular space] ⇌ acetate [cytoplasm] + sodium(1+) [cytoplasm]
   Genes: HGNC:19119

5. succinate transport, mitochondrial (SUCCt2m)
   phosphate [mitochondrion] + succinate(2-) [cytoplasm] ⇌ phosphate [cytoplasm] + succinate(2-) [mitochondrion]
   Genes: HGNC:10980

6. Free diffusion (r0838)
   ammonium [cytoplasm] ⇌ ammonium [mitochondrion]

7. folate transport by folate receptors (r0963)
   folic acid [extracellular space] → folic acid [cytoplasm]
   Genes: HGNC:3791 or HGNC:3793 or HGNC:3795

8. Facilitated diffusion (r1423)
   phosphate [cytoplasm] → phosphate [extracellular space]

9. Mitochondrial Carrier (MC) TCDB:2.A.29.7.2 (r2373)
   2-oxoglutarate(2-) [cytoplasm] + citrate(3-) [mitochondrion] ⇌ 2-oxoglutarate(2-) [mitochondrion] + citrate(3-) [cytoplasm]
   Genes: HGNC:10979

10. Major Facilitator(MFS) TCDB:2.A.1.44.1 (r2525)
   L-glutamine [extracellular space] ⇌ L-glutamine [cytoplasm]
   Genes: HGNC:9225

11. Transport of glucose into the portal blood (GLCGLUT2)
   D-glucopyranose [cytoplasm] → D-glucopyranose [extracellular space]
   Genes: HGNC:11006

12. difussion of glycerol accross the brush border membrane (GLYCTDle)
   glycerol [extracellular space] ⇌ glycerol [cytoplasm]

13. Transport of L-malate (MAL_Lte)
   (S)-malate(2-) [extracellular space] ⇌ (S)-malate(2-) [cytoplasm]

14. Xanthosine 5-phosphate transport (xmpt)
   5'-xanthylate(2-) [extracellular space] ⇌ 5'-xanthylate(2-) [cytoplasm]

15. dCMP transport (dcmpt)
   dCMP(2-) [extracellular space] ⇌ dCMP(2-) [cytoplasm]

16. glycerol 3-phosphate transport (glyc3pte)
   sn-glycerol 3-phosphate(2-) [extracellular space] ⇌ sn-glycerol 3-phosphate(2-) [cytoplasm]

17. phsophatidylcholine transport by ABCA1 (PCHOLABCtc)
   ATP(4-) [cytoplasm] + H2O [cytoplasm] + phosphatidylcholine [cytoplasm] → ADP(3-) [cytoplasm] + H+ [cytoplasm] + phosphatidylcholine [extracellular space] + phosphate [cytoplasm]
   Genes: HGNC:29 or HGNC:33

18. palmitate transport by FATP (PMTFATPtc)
   ATP(4-) [cytoplasm] + coenzyme A(4-) [cytoplasm] + palmitate [extracellular space] → AMP(2-) [cytoplasm] + palmitoyl-CoA(4-) [cytoplasm] + diphosphate(3-) [cytoplasm]

19. transport of palmitoyl coA into the enterocytes (PMTCOAFABP1tc)
   palmitoyl-CoA(4-) [cytoplasm] ⇌ palmitoyl-CoA(4-) [endoplasmic reticulum]
   Genes: HGNC:3555